One subsystem of GCA_003479805.1 (dienerlab/2026_strain_course), a genome-scale metabolic model of an organism or community that the file does not name: 3 reactions and 2 genes.

1. Formate:tetrahydrofolate ligase (ADP-forming), EC 6.3.4.3
   ATP + Formate + Tetrahydrofolate -> Phosphate + ADP + 10-Formyltetrahydrofolate  (cytosol)
   Genes: QUHV01000003_1_7
   KEGG R00943; MetaNetX MNXR99672

2. 5,10-Methenyltetrahydrofolate 5-hydrolase(decyclizing), EC 3.5.4.9
   H2O + 5-10-Methenyltetrahydrofolate <-> H+ + 10-Formyltetrahydrofolate  (cytosol)
   Genes: QUHV01000003_1_8
   KEGG R01655; MetaNetX MNXR101748

3. 5,10-methylenetetrahydrofolate:NADP+ oxidoreductase, EC 1.5.1.5
   NADP + 5-10-Methylenetetrahydrofolate <-> NADPH + 5-10-Methenyltetrahydrofolate  (cytosol)
   Genes: QUHV01000003_1_8
   KEGG R01220; MetaNetX MNXR101749

Genes: QUHV01000003_1_7, QUHV01000003_1_8

Subsystem: formate assimilation into 5,10-methylenetetrahydrofolate